Metabolic pathways - Streptomyces poriferorum (part 1 of 9)
KEGG pathway spof01100
Organism: Streptomyces poriferorum (Prokaryotes > Bacteria > Actinomycetota > Streptomyces)
Projected from a reference pathway through KEGG orthologs, so not all of it need apply to this organism.
Class: Pathway map

## beta-Oxidation (module M00087, complete in this genome)
Step 1: Palmitoyl-CoA <=> trans-Hexadec-2-enoyl-CoA. Palmitoyl-CoA + FAD <=> trans-Hexadec-2-enoyl-CoA + FADH2 (R01279, EC 1.3.3.6, 1.3.8.7, 1.3.8.8). Catalysed by acyl-CoA oxidase: P8A21_01675, P8A21_18715; acyl-CoA dehydrogenase: P8A21_07725; long-chain-acyl-CoA dehydrogenase: P8A21_13335, P8A21_35165.
Step 2: trans-Hexadec-2-enoyl-CoA <=> (S)-3-Hydroxyhexadecanoyl-CoA. (S)-3-Hydroxyhexadecanoyl-CoA <=> trans-Hexadec-2-enoyl-CoA + H2O (R04738, EC 4.2.1.17). Catalysed by enoyl-CoA hydratase: P8A21_28020; 3-hydroxyacyl-CoA dehydrogenase / enoyl-CoA hydratase / 3-hydroxybutyryl-CoA epimerase: P8A21_35175.
Step 3: (S)-3-Hydroxyhexadecanoyl-CoA <=> 3-Oxopalmitoyl-CoA. (S)-3-Hydroxyhexadecanoyl-CoA + NAD+ <=> 3-Oxopalmitoyl-CoA + NADH + H+ (R04737, EC 1.1.1.35). Catalysed by 3-hydroxyacyl-CoA dehydrogenase / enoyl-CoA hydratase / 3-hydroxybutyryl-CoA epimerase: P8A21_35175.
Step 4: 3-Oxopalmitoyl-CoA <=> Tetradecanoyl-CoA + Acetyl-CoA. Tetradecanoyl-CoA + Acetyl-CoA <=> CoA + 3-Oxopalmitoyl-CoA (R03991, EC 2.3.1.16). Catalysed by acetyl-CoA acyltransferase: P8A21_05405, P8A21_05550, P8A21_11225, P8A21_11460, P8A21_31275.
Step 5: Tetradecanoyl-CoA <=> trans-Tetradec-2-enoyl-CoA. Tetradecanoyl-CoA + FAD <=> trans-Tetradec-2-enoyl-CoA + FADH2 (R03990, EC 1.3.3.6, 1.3.8.7, 1.3.8.8). Catalysed by acyl-CoA oxidase: P8A21_01675, P8A21_18715; acyl-CoA dehydrogenase: P8A21_07725; long-chain-acyl-CoA dehydrogenase: P8A21_13335, P8A21_35165.
Step 6: trans-Tetradec-2-enoyl-CoA <=> (S)-3-Hydroxytetradecanoyl-CoA. (S)-3-Hydroxytetradecanoyl-CoA <=> trans-Tetradec-2-enoyl-CoA + H2O (R04740, EC 4.2.1.17). Catalysed by enoyl-CoA hydratase: P8A21_28020; 3-hydroxyacyl-CoA dehydrogenase / enoyl-CoA hydratase / 3-hydroxybutyryl-CoA epimerase: P8A21_35175.
Step 7: (S)-3-Hydroxytetradecanoyl-CoA <=> 3-Oxotetradecanoyl-CoA. (S)-3-Hydroxytetradecanoyl-CoA + NAD+ <=> 3-Oxotetradecanoyl-CoA + NADH (R04739, EC 1.1.1.35). Catalysed by 3-hydroxyacyl-CoA dehydrogenase / enoyl-CoA hydratase / 3-hydroxybutyryl-CoA epimerase: P8A21_35175.
Step 8: 3-Oxotetradecanoyl-CoA <=> Lauroyl-CoA + Acetyl-CoA. Lauroyl-CoA + Acetyl-CoA <=> CoA + 3-Oxotetradecanoyl-CoA (R03858, EC 2.3.1.16). Catalysed by acetyl-CoA acyltransferase: P8A21_05405, P8A21_05550, P8A21_11225, P8A21_11460, P8A21_31275.
Step 9: Lauroyl-CoA <=> 2-trans-Dodecenoyl-CoA. Lauroyl-CoA + FAD <=> 2-trans-Dodecenoyl-CoA + FADH2 (R03857, EC 1.3.3.6, 1.3.8.7, 1.3.8.8). Catalysed by acyl-CoA oxidase: P8A21_01675, P8A21_18715; acyl-CoA dehydrogenase: P8A21_07725; long-chain-acyl-CoA dehydrogenase: P8A21_13335, P8A21_35165.
Step 10: 2-trans-Dodecenoyl-CoA <=> (S)-3-Hydroxydodecanoyl-CoA. (S)-3-Hydroxydodecanoyl-CoA <=> 2-trans-Dodecenoyl-CoA + H2O (R04170, EC 4.2.1.17). Catalysed by enoyl-CoA hydratase: P8A21_28020; 3-hydroxyacyl-CoA dehydrogenase / enoyl-CoA hydratase / 3-hydroxybutyryl-CoA epimerase: P8A21_35175.
Step 11: (S)-3-Hydroxydodecanoyl-CoA <=> 3-Oxododecanoyl-CoA. (S)-3-Hydroxydodecanoyl-CoA + NAD+ <=> 3-Oxododecanoyl-CoA + NADH + H+ (R04741, EC 1.1.1.35). Catalysed by 3-hydroxyacyl-CoA dehydrogenase / enoyl-CoA hydratase / 3-hydroxybutyryl-CoA epimerase: P8A21_35175.
Step 12: 3-Oxododecanoyl-CoA <=> Decanoyl-CoA + Acetyl-CoA. Decanoyl-CoA + Acetyl-CoA <=> CoA + 3-Oxododecanoyl-CoA (R04742, EC 2.3.1.16). Catalysed by acetyl-CoA acyltransferase: P8A21_05405, P8A21_05550, P8A21_11225, P8A21_11460, P8A21_31275.
Step 13: Decanoyl-CoA <=> trans-Dec-2-enoyl-CoA. Decanoyl-CoA + FAD <=> trans-Dec-2-enoyl-CoA + FADH2 (R04754, EC 1.3.3.6, 1.3.8.7, 1.3.8.8). Catalysed by acyl-CoA oxidase: P8A21_01675, P8A21_18715; acyl-CoA dehydrogenase: P8A21_07725; long-chain-acyl-CoA dehydrogenase: P8A21_13335, P8A21_35165.
Step 14: trans-Dec-2-enoyl-CoA <=> (S)-Hydroxydecanoyl-CoA. (S)-Hydroxydecanoyl-CoA <=> trans-Dec-2-enoyl-CoA + H2O (R04744, EC 4.2.1.17). Catalysed by enoyl-CoA hydratase: P8A21_28020; 3-hydroxyacyl-CoA dehydrogenase / enoyl-CoA hydratase / 3-hydroxybutyryl-CoA epimerase: P8A21_35175.
Step 15: (S)-Hydroxydecanoyl-CoA <=> 3-Oxodecanoyl-CoA. Reaction R04743. No gene is listed for this step.
Step 16: 3-Oxodecanoyl-CoA <=> Octanoyl-CoA + Acetyl-CoA. Octanoyl-CoA + Acetyl-CoA <=> CoA + 3-Oxodecanoyl-CoA (R03778, EC 2.3.1.16). Catalysed by acetyl-CoA acyltransferase: P8A21_05405, P8A21_05550, P8A21_11225, P8A21_11460, P8A21_31275.
Step 17: Octanoyl-CoA <=> trans-Oct-2-enoyl-CoA. Octanoyl-CoA + FAD <=> trans-Oct-2-enoyl-CoA + FADH2 (R03777, EC 1.3.3.6, 1.3.8.7, 1.3.8.8). Catalysed by acyl-CoA oxidase: P8A21_01675, P8A21_18715; acyl-CoA dehydrogenase: P8A21_07725; long-chain-acyl-CoA dehydrogenase: P8A21_13335, P8A21_35165.
Step 18: trans-Oct-2-enoyl-CoA <=> (S)-3-Hydroxyoctanoyl-CoA. (S)-3-Hydroxyoctanoyl-CoA <=> trans-Oct-2-enoyl-CoA + H2O (R04746, EC 4.2.1.17). Catalysed by enoyl-CoA hydratase: P8A21_28020; 3-hydroxyacyl-CoA dehydrogenase / enoyl-CoA hydratase / 3-hydroxybutyryl-CoA epimerase: P8A21_35175.
Step 19: (S)-3-Hydroxyoctanoyl-CoA <=> 3-Oxooctanoyl-CoA. (S)-3-Hydroxyoctanoyl-CoA + NAD+ <=> 3-Oxooctanoyl-CoA + NADH + H+ (R04745, EC 1.1.1.35). Catalysed by 3-hydroxyacyl-CoA dehydrogenase / enoyl-CoA hydratase / 3-hydroxybutyryl-CoA epimerase: P8A21_35175.
Step 20: 3-Oxooctanoyl-CoA <=> Hexanoyl-CoA + Acetyl-CoA. Hexanoyl-CoA + Acetyl-CoA <=> CoA + 3-Oxooctanoyl-CoA (R04747, EC 2.3.1.16). Catalysed by acetyl-CoA acyltransferase: P8A21_05405, P8A21_05550, P8A21_11225, P8A21_11460, P8A21_31275.
Step 21: Hexanoyl-CoA <=> trans-Hex-2-enoyl-CoA. Hexanoyl-CoA + FAD <=> trans-Hex-2-enoyl-CoA + FADH2 (R04751, EC 1.3.3.6, 1.3.8.7, 1.3.8.8). Catalysed by acyl-CoA oxidase: P8A21_01675, P8A21_18715; acyl-CoA dehydrogenase: P8A21_07725; long-chain-acyl-CoA dehydrogenase: P8A21_13335, P8A21_35165.
Step 22: trans-Hex-2-enoyl-CoA <=> (S)-Hydroxyhexanoyl-CoA. (S)-Hydroxyhexanoyl-CoA <=> trans-Hex-2-enoyl-CoA + H2O (R04749, EC 4.2.1.17). Catalysed by enoyl-CoA hydratase: P8A21_28020; 3-hydroxyacyl-CoA dehydrogenase / enoyl-CoA hydratase / 3-hydroxybutyryl-CoA epimerase: P8A21_35175.
Step 23: (S)-Hydroxyhexanoyl-CoA <=> 3-Oxohexanoyl-CoA. (S)-Hydroxyhexanoyl-CoA + NAD+ <=> 3-Oxohexanoyl-CoA + NADH + H+ (R04748, EC 1.1.1.35). Catalysed by 3-hydroxyacyl-CoA dehydrogenase / enoyl-CoA hydratase / 3-hydroxybutyryl-CoA epimerase: P8A21_35175.
Step 24: 3-Oxohexanoyl-CoA <=> Butanoyl-CoA + Acetyl-CoA. Acetyl-CoA + Butanoyl-CoA <=> CoA + 3-Oxohexanoyl-CoA (R01177, EC 2.3.1.16, 2.3.1.9). Catalysed by acetyl-CoA C-acetyltransferase: P8A21_01065, P8A21_15125, P8A21_16855, P8A21_27620, P8A21_31765, P8A21_35170; acetyl-CoA acyltransferase: P8A21_05405, P8A21_05550, P8A21_11225, P8A21_11460, P8A21_31275.
Step 25: Butanoyl-CoA <=> Crotonoyl-CoA. Butanoyl-CoA + FAD <=> FADH2 + Crotonoyl-CoA (R01175, EC 1.3.3.6, 1.3.8.7). Catalysed by acyl-CoA oxidase: P8A21_01675, P8A21_18715; acyl-CoA dehydrogenase: P8A21_07725.
Step 26: Crotonoyl-CoA <=> (S)-3-Hydroxybutanoyl-CoA. (S)-3-Hydroxybutanoyl-CoA <=> Crotonoyl-CoA + H2O (R03026, EC 4.2.1.17). Catalysed by enoyl-CoA hydratase: P8A21_28020; 3-hydroxyacyl-CoA dehydrogenase / enoyl-CoA hydratase / 3-hydroxybutyryl-CoA epimerase: P8A21_35175.
Step 27: (S)-3-Hydroxybutanoyl-CoA <=> Acetoacetyl-CoA. (S)-3-Hydroxybutanoyl-CoA + NAD+ <=> Acetoacetyl-CoA + NADH + H+ (R01975, EC 1.1.1.35). Catalysed by 3-hydroxyacyl-CoA dehydrogenase / enoyl-CoA hydratase / 3-hydroxybutyryl-CoA epimerase: P8A21_35175.
Step 28: Acetoacetyl-CoA <=> Acetyl-CoA. 2 Acetyl-CoA <=> CoA + Acetoacetyl-CoA (R00238, EC 2.3.1.16, 2.3.1.9). Catalysed by acetyl-CoA C-acetyltransferase: P8A21_01065, P8A21_15125, P8A21_16855, P8A21_27620, P8A21_31765, P8A21_35170; acetyl-CoA acyltransferase: P8A21_05405, P8A21_05550, P8A21_11225, P8A21_11460, P8A21_31275.

## Citrate cycle (TCA cycle, Krebs cycle) (module M00009, complete in this genome)
Step 1: Acetyl-CoA + Oxaloacetate <=> Citrate. Citrate + CoA <=> Acetyl-CoA + H2O + Oxaloacetate (R00351, EC 2.3.3.1). Catalysed by citrate synthase: P8A21_13155, P8A21_22740, P8A21_30040, P8A21_30045.
Step 2: Citrate <=> Isocitrate. Citrate <=> cis-Aconitate + H2O (R01325, EC 4.2.1.3). Catalysed by aconitate hydratase A / 2-methylisocitrate dehydratase: acnA (P8A21_31100). Then: Isocitrate <=> cis-Aconitate + H2O (R01900, EC 4.2.1.3). Catalysed by aconitate hydratase A / 2-methylisocitrate dehydratase: acnA. Alternatively: Citrate <=> Isocitrate (R01324, EC 4.2.1.3). Catalysed by aconitate hydratase A / 2-methylisocitrate dehydratase: acnA.
Step 3: Isocitrate <=> 2-Oxoglutarate. Isocitrate + NADP+ <=> Oxalosuccinate + NADPH + H+ (R01899, EC 1.1.1.42). Catalysed by isocitrate dehydrogenase: P8A21_01470. Then: Oxalosuccinate <=> 2-Oxoglutarate + CO2 (R00268, EC 1.1.1.42). Catalysed by isocitrate dehydrogenase: P8A21_01470. Alternatively: Isocitrate + NADP+ <=> 2-Oxoglutarate + CO2 + NADPH + H+ (R00267, EC 1.1.1.42). Catalysed by isocitrate dehydrogenase: P8A21_01470.
Step 4: 2-Oxoglutarate + Enzyme N6-(lipoyl)lysine => [Dihydrolipoyllysine-residue succinyltransferase] S-succinyldihydrolipoyllysine. 2-Oxoglutarate + Thiamin diphosphate <=> 3-Carboxy-1-hydroxypropyl-ThPP + CO2 (R00621, EC 1.2.4.2). Catalysed by multifunctional 2-oxoglutarate metabolism enzyme: P8A21_27190. Then: 3-Carboxy-1-hydroxypropyl-ThPP + Enzyme N6-(lipoyl)lysine <=> [Dihydrolipoyllysine-residue succinyltransferase] S-succinyldihydrolipoyllysine + Thiamin diphosphate (R03316, EC 1.2.4.2). Catalysed by multifunctional 2-oxoglutarate metabolism enzyme: P8A21_27190. Alternatively: 2-Oxoglutarate + Enzyme N6-(lipoyl)lysine <=> [Dihydrolipoyllysine-residue succinyltransferase] S-succinyldihydrolipoyllysine + CO2 (R01700, EC 1.2.4.2). Catalysed by multifunctional 2-oxoglutarate metabolism enzyme: P8A21_27190.
Step 5: [Dihydrolipoyllysine-residue succinyltransferase] S-succinyldihydrolipoyllysine => Succinyl-CoA + Enzyme N6-(dihydrolipoyl)lysine. Succinyl-CoA + Enzyme N6-(dihydrolipoyl)lysine <=> CoA + [Dihydrolipoyllysine-residue succinyltransferase] S-succinyldihydrolipoyllysine (R02570, EC 2.3.1.61). Catalysed by multifunctional 2-oxoglutarate metabolism enzyme: P8A21_27190.
Step 6: Enzyme N6-(dihydrolipoyl)lysine <=> Enzyme N6-(lipoyl)lysine. Enzyme N6-(dihydrolipoyl)lysine + NAD+ <=> Enzyme N6-(lipoyl)lysine + NADH + H+ (R07618, EC 1.8.1.4). Catalysed by dihydrolipoyl dehydrogenase: lpdA (P8A21_10450).
  Alternative to steps 4-5: 2-Oxoglutarate <=> Succinyl-CoA. 2 Reduced ferredoxin + Succinyl-CoA + CO2 + 2 H+ <=> 2 Oxidized ferredoxin + 2-Oxoglutarate + CoA (R01197, EC 1.2.7.11, 1.2.7.3). Catalysed by 2-oxoglutarate/2-oxoacid ferredoxin oxidoreductase subunit alpha: P8A21_23530; 2-oxoglutarate/2-oxoacid ferredoxin oxidoreductase subunit beta: P8A21_23525.
Step 7: Succinyl-CoA <=> Succinate. ATP + Succinate + CoA <=> ADP + Orthophosphate + Succinyl-CoA (R00405, EC 6.2.1.5). Catalysed by succinyl-CoA synthetase alpha subunit: sucD (P8A21_24605); succinyl-CoA synthetase beta subunit: sucC (P8A21_24600).
Step 8: Succinate <=> Fumarate. Quinone + Succinate <=> Hydroquinone + Fumarate (R02164, EC 1.3.5.1). Catalysed by succinate dehydrogenase flavoprotein subunit: sdhA (P8A21_24765), P8A21_26080, P8A21_36550; succinate dehydrogenase iron-sulfur subunit: P8A21_24760, P8A21_26075, P8A21_36555; succinate dehydrogenase cytochrome b subunit: sdhC (P8A21_24775), P8A21_36545; succinate dehydrogenase membrane anchor subunit: P8A21_24770.
Step 9: Fumarate <=> (S)-Malate. (S)-Malate <=> Fumarate + H2O (R01082, EC 4.2.1.2). Catalysed by fumarate hydratase, class I: P8A21_25845; fumarate hydratase, class II: P8A21_25830.
Step 10: (S)-Malate <=> Oxaloacetate. (S)-Malate + NAD+ <=> Oxaloacetate + NADH + H+ (R00342, EC 1.1.1.37). Catalysed by malate dehydrogenase: P8A21_24655.

## Pentose phosphate pathway (Pentose phosphate cycle) (module M00004, complete in this genome)
Step 1: beta-D-Glucose 6-phosphate <=> D-Glucono-1,5-lactone 6-phosphate. beta-D-Glucose 6-phosphate + NADP+ <=> D-Glucono-1,5-lactone 6-phosphate + NADPH + H+ (R02736, EC 1.1.1.363, 1.1.1.49). Catalysed by glucose-6-phosphate 1-dehydrogenase: zwf (P8A21_09085). Alternatively: beta-D-Glucose 6-phosphate + NAD+ <=> D-Glucono-1,5-lactone 6-phosphate + NADH + H+ (R10907, EC 1.1.1.363). Catalysed by glucose-6-phosphate 1-dehydrogenase: zwf.
Step 2: D-Glucono-1,5-lactone 6-phosphate <=> 6-Phospho-D-gluconate. D-Glucono-1,5-lactone 6-phosphate + H2O <=> 6-Phospho-D-gluconate (R02035, EC 3.1.1.31). Catalysed by 6-phosphogluconolactonase: pgl (P8A21_09095); 6-phosphogluconolactonase: P8A21_32415.
Step 3: 6-Phospho-D-gluconate <=> D-Ribulose 5-phosphate. 6-Phospho-D-gluconate + NADP+ <=> D-Ribulose 5-phosphate + CO2 + NADPH + H+ (R01528, EC 1.1.1.44). Catalysed by 6-phosphogluconate dehydrogenase: gnd (P8A21_19640), gndA (P8A21_36200). Alternatively: 6-Phospho-D-gluconate + NAD+ <=> D-Ribulose 5-phosphate + CO2 + NADH + H+ (R10221, EC 1.1.1.343). Catalysed by 6-phosphogluconate dehydrogenase: gnd, gndA.
Step 4: D-Ribulose 5-phosphate <=> D-Xylulose 5-phosphate (R01529, EC 5.1.3.1). Catalysed by ribulose-phosphate 3-epimerase: rpe (P8A21_06325).
Step 5: From the product of step 3: D-Ribulose 5-phosphate <=> D-Ribose 5-phosphate. D-Ribose 5-phosphate <=> D-Ribulose 5-phosphate (R01056, EC 5.3.1.6). Catalysed by ribose 5-phosphate isomerase B: P8A21_12715.
Step 6: D-Ribose 5-phosphate + D-Xylulose 5-phosphate <=> Sedoheptulose 7-phosphate + D-Glyceraldehyde 3-phosphate. Sedoheptulose 7-phosphate + D-Glyceraldehyde 3-phosphate <=> D-Ribose 5-phosphate + D-Xylulose 5-phosphate (R01641, EC 2.2.1.1). Catalysed by transketolase: P8A21_04110, tkt (P8A21_09075), P8A21_35580.
Step 7: Sedoheptulose 7-phosphate + D-Glyceraldehyde 3-phosphate <=> D-Erythrose 4-phosphate + D-Fructose 6-phosphate (R08575, EC 2.2.1.2). Catalysed by transaldolase: tal (P8A21_09080).
Step 8: D-Erythrose 4-phosphate + D-Xylulose 5-phosphate <=> D-Fructose 6-phosphate + D-Glyceraldehyde 3-phosphate. D-Fructose 6-phosphate + D-Glyceraldehyde 3-phosphate <=> D-Erythrose 4-phosphate + D-Xylulose 5-phosphate (R01067, EC 2.2.1.1). Catalysed by transketolase: P8A21_04110, tkt, P8A21_35580.
Step 9: D-Fructose 6-phosphate <=> alpha-D-Glucose 6-phosphate. alpha-D-Glucose 6-phosphate <=> D-Fructose 6-phosphate (R13199, EC 5.3.1.9). Catalysed by glucose-6-phosphate isomerase: pgi (P8A21_09115).
Step 10: alpha-D-Glucose 6-phosphate <=> beta-D-Glucose 6-phosphate (R02739, EC 5.3.1.9). Catalysed by glucose-6-phosphate isomerase: pgi.

## Valine/isoleucine biosynthesis, pyruvate => valine / 2-oxobutanoate => isoleucine (module M00019, complete in this genome)
Step 1: Pyruvate <=> (S)-2-Acetolactate. (S)-2-Acetolactate + CO2 <=> 2 Pyruvate (R00226, EC 2.2.1.6). Catalysed by acetolactate synthase I/II/III large subunit: P8A21_04665, P8A21_09530, P8A21_13295, P8A21_28325, P8A21_32995; acetolactate synthase I/III small subunit: ilvN (P8A21_28330).
Step 2: (S)-2-Acetolactate <=> 3-Hydroxy-3-methyl-2-oxobutanoic acid (R05071, EC 1.1.1.86). Catalysed by ketol-acid reductoisomerase: ilvC (P8A21_28335).
Step 3: 3-Hydroxy-3-methyl-2-oxobutanoic acid => (R)-2,3-Dihydroxy-3-methylbutanoate. (R)-2,3-Dihydroxy-3-methylbutanoate + NADP+ <=> 3-Hydroxy-3-methyl-2-oxobutanoic acid + NADPH + H+ (R04440, EC 1.1.1.86). Catalysed by ketol-acid reductoisomerase: ilvC.
  Alternative to steps 2-3: (S)-2-Acetolactate => (R)-2,3-Dihydroxy-3-methylbutanoate. (R)-2,3-Dihydroxy-3-methylbutanoate + NADP+ <=> (S)-2-Acetolactate + NADPH + H+ (R04439, EC 1.1.1.86). Catalysed by ketol-acid reductoisomerase: ilvC.
Step 4: (R)-2,3-Dihydroxy-3-methylbutanoate <=> 3-Methyl-2-oxobutanoic acid. (R)-2,3-Dihydroxy-3-methylbutanoate <=> 3-Methyl-2-oxobutanoic acid + H2O (R04441, EC 4.2.1.9). Catalysed by dihydroxy-acid dehydratase: ilvD (P8A21_17510).
Step 5: 3-Methyl-2-oxobutanoic acid <=> L-Valine. L-Valine + 2-Oxoglutarate <=> 3-Methyl-2-oxobutanoic acid + L-Glutamate (R01214, EC 2.6.1.42). Catalysed by branched-chain amino acid aminotransferase: P8A21_06730, P8A21_28405.
Step 6: New starting compound: 2-Oxobutanoate <=> (S)-2-Aceto-2-hydroxybutanoate. Pyruvate + 2-Oxobutanoate <=> (S)-2-Aceto-2-hydroxybutanoate + CO2 (R08648, EC 2.2.1.6). Catalysed by acetolactate synthase I/II/III large subunit: P8A21_04665, P8A21_09530, P8A21_13295, P8A21_28325, P8A21_32995; acetolactate synthase I/III small subunit: ilvN.
Step 7: (S)-2-Aceto-2-hydroxybutanoate <=> (R)-3-Hydroxy-3-methyl-2-oxopentanoate (R05069, EC 1.1.1.86). Catalysed by ketol-acid reductoisomerase: ilvC.
Step 8: (R)-3-Hydroxy-3-methyl-2-oxopentanoate => (R)-2,3-Dihydroxy-3-methylpentanoate. (R)-2,3-Dihydroxy-3-methylpentanoate + NADP+ <=> (R)-3-Hydroxy-3-methyl-2-oxopentanoate + NADPH + H+ (R05068, EC 1.1.1.86). Catalysed by ketol-acid reductoisomerase: ilvC.
Step 9: (R)-2,3-Dihydroxy-3-methylpentanoate <=> (S)-3-Methyl-2-oxopentanoic acid. (R)-2,3-Dihydroxy-3-methylpentanoate <=> (S)-3-Methyl-2-oxopentanoic acid + H2O (R05070, EC 4.2.1.9). Catalysed by dihydroxy-acid dehydratase: ilvD.
Step 10: (S)-3-Methyl-2-oxopentanoic acid <=> L-Isoleucine. L-Isoleucine + 2-Oxoglutarate <=> (S)-3-Methyl-2-oxopentanoic acid + L-Glutamate (R02199, EC 2.6.1.42). Catalysed by branched-chain amino acid aminotransferase: P8A21_06730, P8A21_28405.

## De novo purine biosynthesis, PRPP + glutamine => IMP (module M00048, complete in this genome)
Step 1: 5-Phospho-alpha-D-ribose 1-diphosphate + L-Glutamine <=> 5-Phosphoribosylamine. 5-Phosphoribosylamine + Diphosphate + L-Glutamate <=> L-Glutamine + 5-Phospho-alpha-D-ribose 1-diphosphate + H2O (R01072, EC 2.4.2.14). Catalysed by amidophosphoribosyltransferase: purF (P8A21_20715).
Step 2: 5-Phosphoribosylamine <=> 5'-Phosphoribosylglycinamide. ATP + 5-Phosphoribosylamine + Glycine <=> ADP + Orthophosphate + 5'-Phosphoribosylglycinamide (R04144, EC 6.3.4.13). Catalysed by phosphoribosylamine---glycine ligase: purD (P8A21_20610).
Step 3: 5'-Phosphoribosylglycinamide <=> 5'-Phosphoribosyl-N-formylglycinamide. 10-Formyltetrahydrofolate + 5'-Phosphoribosylglycinamide <=> Tetrahydrofolate + 5'-Phosphoribosyl-N-formylglycinamide (R04325, EC 2.1.2.2). Catalysed by phosphoribosylglycinamide formyltransferase 1: purN (P8A21_24625).
Step 4: 5'-Phosphoribosyl-N-formylglycinamide <=> 2-(Formamido)-N1-(5'-phosphoribosyl)acetamidine. ATP + 5'-Phosphoribosyl-N-formylglycinamide + L-Glutamine + H2O <=> ADP + Orthophosphate + 2-(Formamido)-N1-(5'-phosphoribosyl)acetamidine + L-Glutamate (R04463, EC 6.3.5.3). Catalysed by phosphoribosylformylglycinamidine synthase subunit PurS: purS (P8A21_20670); phosphoribosylformylglycinamidine synthase subunit PurQ / glutaminase: purQ (P8A21_20675); phosphoribosylformylglycinamidine synthase subunit PurL: purL (P8A21_20680).
Step 5: 2-(Formamido)-N1-(5'-phosphoribosyl)acetamidine <=> Aminoimidazole ribotide. ATP + 2-(Formamido)-N1-(5'-phosphoribosyl)acetamidine <=> ADP + Orthophosphate + Aminoimidazole ribotide (R04208, EC 6.3.3.1). Catalysed by phosphoribosylformylglycinamidine cyclo-ligase: purM (P8A21_20720).
Step 6: Aminoimidazole ribotide <=> 5-Carboxyamino-1-(5-phospho-D-ribosyl)imidazole. ATP + Aminoimidazole ribotide + HCO3- <=> ADP + Orthophosphate + 5-Carboxyamino-1-(5-phospho-D-ribosyl)imidazole (R07404, EC 6.3.4.18). Catalysed by 5-(carboxyamino)imidazole ribonucleotide synthase: P8A21_14990.
Step 7: 5-Carboxyamino-1-(5-phospho-D-ribosyl)imidazole <=> 1-(5-Phospho-D-ribosyl)-5-amino-4-imidazolecarboxylate (R07405, EC 5.4.99.18). Catalysed by 5-(carboxyamino)imidazole ribonucleotide mutase: purE (P8A21_14985).
Step 8: 1-(5-Phospho-D-ribosyl)-5-amino-4-imidazolecarboxylate <=> 1-(5'-Phosphoribosyl)-5-amino-4-(N-succinocarboxamide)-imidazole. ATP + 1-(5-Phospho-D-ribosyl)-5-amino-4-imidazolecarboxylate + L-Aspartate <=> ADP + Orthophosphate + 1-(5'-Phosphoribosyl)-5-amino-4-(N-succinocarboxamide)-imidazole (R04591, EC 6.3.2.6). Catalysed by phosphoribosylaminoimidazole-succinocarboxamide synthase: P8A21_20625.
Step 9: 1-(5'-Phosphoribosyl)-5-amino-4-(N-succinocarboxamide)-imidazole <=> 1-(5'-Phosphoribosyl)-5-amino-4-imidazolecarboxamide. 1-(5'-Phosphoribosyl)-5-amino-4-(N-succinocarboxamide)-imidazole <=> Fumarate + 1-(5'-Phosphoribosyl)-5-amino-4-imidazolecarboxamide (R04559, EC 4.3.2.2). Catalysed by adenylosuccinate lyase: purB (P8A21_04915).
Step 10: 1-(5'-Phosphoribosyl)-5-amino-4-imidazolecarboxamide <=> 1-(5'-Phosphoribosyl)-5-formamido-4-imidazolecarboxamide. 10-Formyltetrahydrofolate + 1-(5'-Phosphoribosyl)-5-amino-4-imidazolecarboxamide <=> Tetrahydrofolate + 1-(5'-Phosphoribosyl)-5-formamido-4-imidazolecarboxamide (R04560, EC 2.1.2.3). Catalysed by phosphoribosylaminoimidazolecarboxamide formyltransferase / IMP cyclohydrolase: purH (P8A21_24630).
Step 11: 1-(5'-Phosphoribosyl)-5-formamido-4-imidazolecarboxamide <=> IMP. IMP + H2O <=> 1-(5'-Phosphoribosyl)-5-formamido-4-imidazolecarboxamide (R01127, EC 3.5.4.10). Catalysed by phosphoribosylaminoimidazolecarboxamide formyltransferase / IMP cyclohydrolase: purH.

## Glycolysis (Embden-Meyerhof pathway), glucose => pyruvate (module M00001, complete in this genome)
Step 1: alpha-D-Glucose <=> alpha-D-Glucose 6-phosphate. ATP + alpha-D-Glucose <=> ADP + alpha-D-Glucose 6-phosphate (R01786, EC 2.7.1.2). Catalysed by glucokinase: P8A21_03220, P8A21_10200, P8A21_18185, P8A21_21960, P8A21_31795, P8A21_32680. Alternatively: Polyphosphate + alpha-D-Glucose <=> Polyphosphate + alpha-D-Glucose 6-phosphate (R02189, EC 2.7.1.63). Catalysed by polyphosphate glucokinase: P8A21_25895.
Step 2: alpha-D-Glucose 6-phosphate <=> D-Fructose 6-phosphate. Reaction R13199 (pgi), as in step 9 of module M00004.
Step 3: D-Fructose 6-phosphate <=> D-Fructose 1,6-bisphosphate. ATP + D-Fructose 6-phosphate <=> ADP + D-Fructose 1,6-bisphosphate (R00756, EC 2.7.1.11). Catalysed by ATP-dependent phosphofructokinase / diphosphate-dependent phosphofructokinase: P8A21_04610, P8A21_10165, P8A21_27735.
Step 4: D-Fructose 1,6-bisphosphate <=> Glycerone phosphate + D-Glyceraldehyde 3-phosphate (R01068, EC 4.1.2.13). Catalysed by fructose-bisphosphate aldolase, class II: fbaA (P8A21_18430), P8A21_21945.
Step 5: Glycerone phosphate <=> D-Glyceraldehyde 3-phosphate. D-Glyceraldehyde 3-phosphate <=> Glycerone phosphate (R01015, EC 5.3.1.1). Catalysed by triosephosphate isomerase (TIM): tpiA (P8A21_09130).
Step 6: D-Glyceraldehyde 3-phosphate <=> 3-Phospho-D-glyceroyl phosphate. D-Glyceraldehyde 3-phosphate + Orthophosphate + NAD+ <=> 3-Phospho-D-glyceroyl phosphate + NADH + H+ (R01061, EC 1.2.1.12). Catalysed by glyceraldehyde 3-phosphate dehydrogenase (phosphorylating): gap (P8A21_09140), P8A21_35695, gap (P8A21_37245).
Step 7: 3-Phospho-D-glyceroyl phosphate <=> 3-Phospho-D-glycerate. ATP + 3-Phospho-D-glycerate <=> ADP + 3-Phospho-D-glyceroyl phosphate (R01512, EC 2.7.2.3). Catalysed by phosphoglycerate kinase: P8A21_09135.
Step 8: 3-Phospho-D-glycerate <=> 2-Phospho-D-glycerate. 2-Phospho-D-glycerate <=> 3-Phospho-D-glycerate (R01518, EC 5.4.2.11). Catalysed by 2,3-bisphosphoglycerate-dependent phosphoglycerate mutase: P8A21_21735.
Step 9: 2-Phospho-D-glycerate <=> Phosphoenolpyruvate. 2-Phospho-D-glycerate <=> Phosphoenolpyruvate + H2O (R00658, EC 4.2.1.11). Catalysed by enolase 1/2/3: eno (P8A21_15280).
Step 10: Phosphoenolpyruvate <=> Pyruvate. ATP + Pyruvate <=> ADP + Phosphoenolpyruvate (R00200, EC 2.7.1.40). Catalysed by pyruvate kinase: pyk (P8A21_09485), pyk (P8A21_27720).

## Heme biosynthesis, plants and bacteria, glutamate => heme (module M00121, complete in this genome)
Step 1: L-Glutamate <=> L-Glutamyl-tRNA(Glu). tRNA(Glu) + L-Glutamate + ATP <=> L-Glutamyl-tRNA(Glu) + Diphosphate + AMP (R05578, EC 6.1.1.17). Catalysed by glutamyl-tRNA synthetase: gltX (P8A21_28715).
Step 2: L-Glutamyl-tRNA(Glu) <=> (S)-4-Amino-5-oxopentanoate. L-Glutamyl-tRNA(Glu) + NADPH + H+ <=> (S)-4-Amino-5-oxopentanoate + tRNA(Glu) + NADP+ (R04109, EC 1.2.1.70). Catalysed by glutamyl-tRNA reductase: P8A21_17385.
Step 3: (S)-4-Amino-5-oxopentanoate <=> 5-Aminolevulinate. 5-Aminolevulinate <=> (S)-4-Amino-5-oxopentanoate (R02272, EC 5.4.3.8). Catalysed by glutamate-1-semialdehyde 2,1-aminomutase: P8A21_06235, hemL (P8A21_16975).
Step 4: 5-Aminolevulinate <=> Porphobilinogen. 2 5-Aminolevulinate <=> Porphobilinogen + 2 H2O (R00036, EC 4.2.1.24). Catalysed by porphobilinogen synthase: hemB (P8A21_17370).
Step 5: Porphobilinogen <=> Hydroxymethylbilane. 4 Porphobilinogen + H2O <=> Hydroxymethylbilane + 4 Ammonia (R00084, EC 2.5.1.61). Catalysed by hydroxymethylbilane synthase: hemC (P8A21_13050), hemC (P8A21_17380).
Step 6: Hydroxymethylbilane <=> Uroporphyrinogen III. Hydroxymethylbilane <=> Uroporphyrinogen III + H2O (R03165, EC 4.2.1.75). Catalysed by uroporphyrinogen-III synthase: P8A21_14485; uroporphyrinogen III methyltransferase / synthase: P8A21_17375.
Step 7: Uroporphyrinogen III <=> Coproporphyrinogen III. Uroporphyrinogen III <=> Coproporphyrinogen III + 4 CO2 (R03197, EC 4.1.1.37). Catalysed by uroporphyrinogen decarboxylase: hemE (P8A21_31295).
Step 8: Coproporphyrinogen III <=> Protoporphyrinogen IX. Coproporphyrinogen III + 2 S-Adenosyl-L-methionine <=> Protoporphyrinogen IX + 2 CO2 + 2 L-Methionine + 2 5'-Deoxyadenosine (R06895, EC 1.3.98.3). Catalysed by oxygen-independent coproporphyrinogen III oxidase: P8A21_35415.
Step 9: Protoporphyrinogen IX <=> Protoporphyrin. Protoporphyrinogen IX + 3 Oxygen <=> Protoporphyrin + 3 Hydrogen peroxide (R03222, EC 1.3.3.4). Catalysed by protoporphyrinogen/coproporphyrinogen III oxidase: hemG (P8A21_31310). Alternatively: Protoporphyrinogen IX + 3 Quinone <=> Protoporphyrin + 3 Hydroquinone (R09489, EC 1.3.5.3). Catalysed by menaquinone-dependent protoporphyrinogen oxidase: P8A21_02715.
Step 10: Protoporphyrin <=> Heme. Protoporphyrin + Fe2+ <=> Heme + 2 H+ (R00310, EC 4.98.1.1). Catalysed by protoporphyrin/coproporphyrin ferrochelatase: P8A21_30160.

## Histidine biosynthesis, PRPP => histidine (module M00026, complete in this genome)
Step 1: 5-Phospho-alpha-D-ribose 1-diphosphate <=> 1-(5-Phospho-D-ribosyl)-ATP. 1-(5-Phospho-D-ribosyl)-ATP + Diphosphate <=> ATP + 5-Phospho-alpha-D-ribose 1-diphosphate (R01071, EC 2.4.2.17). Catalysed by ATP phosphoribosyltransferase: hisG (P8A21_06145).
Step 2: 1-(5-Phospho-D-ribosyl)-ATP <=> Phosphoribosyl-AMP. 1-(5-Phospho-D-ribosyl)-ATP + H2O <=> Phosphoribosyl-AMP + Diphosphate (R04035, EC 3.6.1.31). Catalysed by phosphoribosyl-ATP pyrophosphohydrolase: P8A21_06150.
Step 3: Phosphoribosyl-AMP <=> 5-(5-Phospho-D-ribosylaminoformimino)-1-(5-phosphoribosyl)-imidazole-4-carboxamide. Phosphoribosyl-AMP + H2O <=> 5-(5-Phospho-D-ribosylaminoformimino)-1-(5-phosphoribosyl)-imidazole-4-carboxamide (R04037, EC 3.5.4.19). Catalysed by phosphoribosyl-AMP cyclohydrolase: hisI (P8A21_09740).
Step 4: 5-(5-Phospho-D-ribosylaminoformimino)-1-(5-phosphoribosyl)-imidazole-4-carboxamide <=> N-(5'-Phospho-D-1'-ribulosylformimino)-5-amino-1-(5''-phospho-D-ribosyl)-4-imidazolecarboxamide (R04640, EC 5.3.1.16). Catalysed by phosphoribosyl isomerase A: priA (P8A21_09795).
Step 5: N-(5'-Phospho-D-1'-ribulosylformimino)-5-amino-1-(5''-phospho-D-ribosyl)-4-imidazolecarboxamide <=> D-erythro-1-(Imidazol-4-yl)glycerol 3-phosphate. N-(5'-Phospho-D-1'-ribulosylformimino)-5-amino-1-(5''-phospho-D-ribosyl)-4-imidazolecarboxamide + L-Glutamine <=> D-erythro-1-(Imidazol-4-yl)glycerol 3-phosphate + 1-(5'-Phosphoribosyl)-5-amino-4-imidazolecarboxamide + L-Glutamate (R04558, EC 4.3.2.10). Catalysed by imidazole glycerol-phosphate synthase subunit HisF: hisF (P8A21_09785); imidazole glycerol-phosphate synthase subunit HisH: hisH (P8A21_09800).
Step 6: D-erythro-1-(Imidazol-4-yl)glycerol 3-phosphate <=> 3-(Imidazol-4-yl)-2-oxopropyl phosphate. D-erythro-1-(Imidazol-4-yl)glycerol 3-phosphate <=> 3-(Imidazol-4-yl)-2-oxopropyl phosphate + H2O (R03457, EC 4.2.1.19). Catalysed by imidazoleglycerol-phosphate dehydratase: hisB (P8A21_09810).
Step 7: 3-(Imidazol-4-yl)-2-oxopropyl phosphate <=> L-Histidinol phosphate. L-Histidinol phosphate + 2-Oxoglutarate <=> 3-(Imidazol-4-yl)-2-oxopropyl phosphate + L-Glutamate (R03243, EC 2.6.1.9). Catalysed by histidinol-phosphate aminotransferase: P8A21_09815, hisC (P8A21_19940).
Step 8: L-Histidinol phosphate <=> L-Histidinol. L-Histidinol phosphate + H2O <=> L-Histidinol + Orthophosphate (R03013, EC 3.1.3.15). Catalysed by histidinol-phosphatase: hisN (P8A21_26755).
Step 9: L-Histidinol <=> L-Histidinal. L-Histidinol + NAD+ <=> L-Histidinal + NADH + H+ (R03012, EC 1.1.1.23). Catalysed by histidinol dehydrogenase: hisD (P8A21_09820).
Step 10: L-Histidinal <=> L-Histidine. L-Histidinal + H2O + NAD+ <=> L-Histidine + NADH + H+ (R01163, EC 1.1.1.23). Catalysed by histidinol dehydrogenase: hisD.

## Lysine biosynthesis, succinyl-DAP pathway, aspartate => lysine (module M00016, complete in this genome)
Step 1: L-Aspartate <=> 4-Phospho-L-aspartate. ATP + L-Aspartate <=> ADP + 4-Phospho-L-aspartate (R00480, EC 2.7.2.4). Catalysed by aspartate kinase: P8A21_18260.
Step 2: 4-Phospho-L-aspartate <=> L-Aspartate 4-semialdehyde. L-Aspartate 4-semialdehyde + Orthophosphate + NADP+ <=> 4-Phospho-L-aspartate + NADPH + H+ (R02291, EC 1.2.1.11). Catalysed by aspartate-semialdehyde dehydrogenase: P8A21_12770, P8A21_18255.
Step 3: L-Aspartate 4-semialdehyde <=> (2S,4S)-4-Hydroxy-2,3,4,5-tetrahydrodipicolinate. L-Aspartate 4-semialdehyde + Pyruvate <=> (2S,4S)-4-Hydroxy-2,3,4,5-tetrahydrodipicolinate + H2O (R10147, EC 4.3.3.7). Catalysed by 4-hydroxy-tetrahydrodipicolinate synthase: P8A21_00295, P8A21_08905, dapA (P8A21_08970), dapA (P8A21_29585), P8A21_31800, P8A21_31870.
Step 4: (2S,4S)-4-Hydroxy-2,3,4,5-tetrahydrodipicolinate <=> 2,3,4,5-Tetrahydrodipicolinate. 2,3,4,5-Tetrahydrodipicolinate + NAD+ + H2O <=> (2S,4S)-4-Hydroxy-2,3,4,5-tetrahydrodipicolinate + NADH + H+ (R04198, EC 1.17.1.8). Catalysed by 4-hydroxy-tetrahydrodipicolinate reductase: dapB (P8A21_29560). Alternatively: 2,3,4,5-Tetrahydrodipicolinate + NADP+ + H2O <=> (2S,4S)-4-Hydroxy-2,3,4,5-tetrahydrodipicolinate + NADPH + H+ (R04199, EC 1.17.1.8). Catalysed by 4-hydroxy-tetrahydrodipicolinate reductase: dapB.
Step 5: 2,3,4,5-Tetrahydrodipicolinate <=> N-Succinyl-2-L-amino-6-oxoheptanedioate. Succinyl-CoA + 2,3,4,5-Tetrahydrodipicolinate + H2O <=> CoA + N-Succinyl-2-L-amino-6-oxoheptanedioate (R04365, EC 2.3.1.117). Catalysed by 2,3,4,5-tetrahydropyridine-2,6-dicarboxylate N-succinyltransferase: dapD (P8A21_08975).
